Pentose phosphate pathway in Lactobacillus ruminis ATCC 27782
Subsystem of AGORA2 Lactobacillus ruminis ATCC 27782, a genome-scale metabolic model of Lactobacillus ruminis ATCC 27782, version 2.01. It holds 14 reactions and 16 genes.
Reactions are grouped by the subsystem they have in other AGORA2 strains.

- ATP + 2-deoxy-D-ribose → 2-deoxy-D-ribose 5-phosphate(2-) + ADP + proton in the cytoplasm. Deoxyribokinase (EC 2.7.1.15), encoded by rbsK [LRC_RS07720] or rbsK [WP_014073871.1].
- D-Glucose 6-phosphate + Nicotinamide adenine dinucleotide phosphate → 6-phospho-D-glucono-1,5-lactone + proton + Nicotinamide adenine dinucleotide phosphate - reduced in the cytoplasm. glucose 6-phosphate dehydrogenase, encoded by zwf [LRC_RS07285] or zwf [WP_014073813.1].
- 6-phospho-D-glucono-1,5-lactone + Water → 6-Phospho-D-gluconate + proton in the cytoplasm. 6-Phosphogluconolactonase (EC 3.1.1.31), encoded by 1069534.5.856_32.peg.
- 6-Phospho-D-gluconate + Nicotinamide adenine dinucleotide phosphate → Carbon dioxide + Nicotinamide adenine dinucleotide phosphate - reduced + D-ribulose 5-phosphate(2-) in the cytoplasm. Phosphogluconate Dehydrogenase (EC 1.1.1.351, 1.1.1.44), encoded by 1069534.5.1339_18.peg.
- D-ribulose 5-phosphate(2-) ⇌ D-xylulose 5-phosphate(2-) in the cytoplasm. Ribulose 5-Phosphate 3-Epimerase (EC 5.1.3.1), encoded by rpe [LRC_RS06355] or rpe [WP_014073655.1] or rfbC [WP_003697765.1] or rfbC [LRC_RS00595].
- alpha-D-Ribose 5-phosphate + D-xylulose 5-phosphate(2-) ⇌ Glyceraldehyde 3-phosphate + Sedoheptulose 7-phosphate in the cytoplasm. Transketolase (EC 2.2.1.1), encoded by 1069534.5.542_42.peg.
- D-Erythrose 4-phosphate + D-xylulose 5-phosphate(2-) ⇌ D-Fructose 6-phosphate + Glyceraldehyde 3-phosphate in the cytoplasm. Transketolase (EC 2.2.1.1), encoded by 1069534.5.542_42.peg.
- ATP + Sedoheptulose 7-phosphate → ADP + proton + Sedoheptulose 1,7-bisphosphate in the cytoplasm. ATPSedoheptulose 7-phosphate 1-phosphotransferase (EC 2.7.1.11), encoded by pfkA [WP_014073315.1] or pfkA [LRC_RS04410] or LRC_RS05980 [WP_014073593.1] or LRC_RS00290 [WP_014072675.1] or LRC_RS00290 or LRC_RS05980.
- Sedoheptulose 1,7-bisphosphate ⇌ Dihydroxyacetone phosphate + D-Erythrose 4-phosphate in the cytoplasm. Sedoheptulose 1,7-bisphosphate D-glyceraldehyde-3-phosphate-lyase (EC 4.1.2.13), encoded by fba [LRC_RS07930].
- hydrogenphosphate + D-xylulose 5-phosphate(2-) → Acetyl phosphate + Glyceraldehyde 3-phosphate + Water in the cytoplasm. D-Xylulose 5-phosphate D-glyceraldehyde-3-phosphate-lyase (EC 4.1.2.22), encoded by LRC_RS09050 or LRC_RS09050 [WP_014074128.1].
- Sedoheptulose + ATP ⇌ Sedoheptulose 1-phosphate + ADP + proton in the cytoplasm. ATP:Sedoheptulose 1-Phosphotransferase (EC 2.7.1.3), encoded by coaA [LRC_RS09355].
- alpha-D-Ribose 1-phosphate ⇌ alpha-D-Ribose 5-phosphate in the cytoplasm. Phosphopentomutase (EC 5.4.2.-, 5.4.2.2, 5.4.2.7), encoded by pgmB [WP_014074267.1] or pgmB [LRC_RS09830].
- ATP + alpha-D-Ribose 5-phosphate ⇌ AMP + proton + 5-Phospho-alpha-D-ribose 1-diphosphate in the cytoplasm. Phosphoribosylpyrophosphate Synthetase (EC 2.7.6.1), encoded by LRC_RS08630 [WP_014074049.1] or LRC_RS02475 or LRC_RS02475 [WP_014073013.1] or LRC_RS08630.
- ATP + D-ribose → ADP + proton + alpha-D-Ribose 5-phosphate in the cytoplasm. Ribokinase (EC 2.7.1.15), encoded by rbsK [WP_014073871.1] or rbsK [LRC_RS07720].